Streptomycin biosynthesis in Nitrosomonas sp. (strain Is79A3)
Subsystem of Path2Models BMID000000140629, a genome-scale metabolic model of Nitrosomonas sp. (strain Is79A3). It holds 8 reactions and 15 genes.
The model assigns no subsystems; reactions are grouped by the KEGG pathway of their KEGG reaction, so a group may be only a fragment of its pathway. Arrows are two-way because the pipeline did not curate directions.

1. ATP:D-glucose 6-phosphotransferase (MNXR2720_i), EC 2.7.1.1, 2.7.1.2
   H(+) + beta-D-glucose 6-phosphate(2-) + ADP <=> ATP + D-glucopyranose  (intracellular)
   Genes: Nit79A3_3013

2. dTDP-6-deoxy-L-talose:NADP+ 4-oxidoreductase (MNXR19172_i), EC 1.1.1.133, 1.1.1.134
   H(+) + dTDP-4-dehydro-6-deoxy-L-mannose(2-) + NADPH <=> NADP(+) + dTDP-6-deoxy-beta-L-mannose  (intracellular)
   Genes: Nit79A3_0596 or MetaCyc_GH7H_607_MONOMER

3. dTDP-4-dehydro-6-deoxy-D-glucose 3,5-epimerase (MNXR20325_i), EC 5.1.3.13
   dTDP-4-dehydro-6-deoxy-L-mannose(2-) <=> dTDP-4-dehydro-6-deoxy-alpha-D-glucose  (intracellular)
   Genes: Nit79A3_0678 or MetaCyc_GH7H_691_MONOMER

4. dTDPglucose 4,6-hydro-lyase (MNXR5009_i), EC 4.2.1.46
   H2O + dTDP-4-dehydro-6-deoxy-alpha-D-glucose <=> dTDP-alpha-D-glucose  (intracellular)
   Genes: Nit79A3_0597 or MetaCyc_GH7H_608_MONOMER

5. dTTP:alpha-D-glucose-1-phosphate thymidylyltransferase (MNXR31449_i), EC 2.7.7.24, 2.7.7.33
   H(+) + diphosphate(3-) + dTDP-alpha-D-glucose <=> H(+) + dTTP(3-) + alpha-D-glucose 1-phosphate(2-)  (intracellular)
   Genes: Nit79A3_0677 or MetaCyc_GH7H_690_MONOMER

6. alpha-D-Glucose 1-phosphate 1,6-phosphomutase (MNXR53829_i), EC 5.4.2.2, 5.4.2.5
   beta-D-glucose 6-phosphate(2-) <=> alpha-D-glucose 1-phosphate(2-)  (intracellular)
   Genes: Nit79A3_0032 or Nit79A3_1888

7. 1D-myo-inositol-3-phosphate lyase (isomerizing) (MNXR60386_i), EC 5.5.1.4
   beta-D-glucose 6-phosphate(2-) <=> 1D-myo-inositol 3-phosphate(2-)  (intracellular)

8. 1D-myo-Inositol 3-phosphate phosphohydrolase (MNXR3546_i), EC 3.1.3.25
   H2O + 1D-myo-inositol 3-phosphate(2-) <=> myo-inositol + phosphate  (intracellular)
   Genes: Nit79A3_0467 or Nit79A3_3419 or MetaCyc_GH7H_471_MONOMER or MetaCyc_GH7H_3455_MONOMER